Limonene and pinene degradation in Rickettsia heilongjiangensis (strain ATCC VR-1524 / 054)
Subsystem of Path2Models BMID000000141438, a genome-scale metabolic model of Rickettsia heilongjiangensis (strain ATCC VR-1524 / 054). It holds 2 reactions and 1 gene.
The model assigns no subsystems; reactions are grouped by the KEGG pathway of their KEGG reaction, so a group may be only a fragment of its pathway. Arrows are two-way because the pipeline did not curate directions.

1. trans-2-Methyl-5-isopropylhexa-2,5-dienoyl-CoA hydro-lyase (MNXR4971_i), EC 4.2.1.17
   3-Hydroxy-2,6-dimethyl-5-methylene-heptanoyl-CoA <=> trans-2-Methyl-5-isopropylhexa-2,5-dienoyl-CoA + H2O  (intracellular)
   Genes: Rh054_04586

2. cis-2-Methyl-5-isopropylhexa-2,5-dienoyl-CoA hydro-lyase (MNXR1023_i), EC 4.2.1.17
   3-Hydroxy-2,6-dimethyl-5-methylene-heptanoyl-CoA <=> cis-2-Methyl-5-isopropylhexa-2,5-dienoyl-CoA + H2O  (intracellular)
   Genes: Rh054_04586